blankName (saracardoso/Metabolic_Models): Ether lipid metabolism
Organism: Homo sapiens
8 reactions and 40 genes.

1. MAR07598, EC 3.1.3.4
   2-acyl-1-alkyl-sn-glycero-3-phosphate + H2O -> 1-alkyl-2-acylglycerol + Pi  (cytosol)
   Genes: PLPP1 or LPIN2 or PLPPR2 or PLPPR4 or PLPPR3 or LPIN3 or LPIN1 or PLPP2 or PLPP5 or PLPP3 or PLPP4

2. MAR07600, EC 2.7.8.2
   1-alkyl-2-acylglycerol + CDP-choline -> 1-radyl-2-acyl-sn-glycero-3-phosphocholine + CMP + H+  (cytosol)
   Genes: CHPT1 or CEPT1

3. MAR07615, EC 3.1.1.4
   1-radyl-2-acyl-sn-glycero-3-phosphocholine + H2O -> 1-organyl-2-lyso-sn-glycero-3-phosphocholine + H+ + fatty acid pool  (cytosol)
   Genes: PLA2G10 or PLA2G3 or PLA2G4C or PLA2G4A or PLA2G2D or PLA2G12A or PLA2G5 or PLA2G12B or PLA2G2F or PLA2G4D or PLB1 or PLA2G4F or JMJD7-PLA2G4B or PLA2G1B or PLAAT3 or PLA2G6 or PLA2G2C or PLA2G4E or PLA2G2A or PLA2G2E or PLA2G4B

4. MAR07614, EC 2.3.1.23
   1-organyl-2-lyso-sn-glycero-3-phosphocholine + acyl-CoA pool -> 1-radyl-2-acyl-sn-glycero-3-phosphocholine + CoA  (cytosol)
   Genes: LPCAT2 or LPCAT3 or LPCAT1 or LPCAT4

5. MAR07610, EC 2.7.8.2
   1-alkyl-2-acetyl-sn-glycerol + CDP-choline <-> 2-acetyl-1-alkyl-sn-glycero-3-phosphocholine + CMP + H+  (cytosol)
   Genes: CHPT1 or CEPT1

6. fatty acyl-CoA reduction (MAR10061)
   2 H+ + 2 NADPH + acyl-CoA pool -> CoA + 2 NADP+ + Hydroxy Alkyl Chain  (peroxisome)
   Genes: FAR2 or FAR1

7. MAR07602, EC 2.3.1.23
   1-(1-alkenyl)-sn-glycero-3-phosphoethanolamine + acyl-CoA pool -> CoA + O-1-alk-1-enyl-2-acyl-sn-glycero-3-phosphoethanolamine  (cytosol)
   Genes: LPCAT2 or LPCAT3 or LPCAT1 or LPCAT4

8. MAR07603, EC 3.1.1.4
   H2O + O-1-alk-1-enyl-2-acyl-sn-glycero-3-phosphoethanolamine -> 1-(1-alkenyl)-sn-glycero-3-phosphoethanolamine + H+ + fatty acid pool  (cytosol)
   Genes: PLA2G10 or PLA2G3 or PLA2G4C or PLA2G4A or PLA2G2D or PLA2G12A or PLA2G5 or PLA2G12B or PLA2G2F or PLA2G4D or PLB1 or PLA2G4F or JMJD7-PLA2G4B or PLA2G1B or PLAAT3 or PLA2G6 or PLA2G2C or PLA2G4E or PLA2G2A or PLA2G2E or PLA2G4B

Genes: PLPP1, LPIN2, PLPPR2, PLPPR4, PLPPR3, LPIN3, LPIN1, PLPP2, PLPP5, PLPP3, PLPP4, CHPT1, CEPT1, LPCAT2, LPCAT3, LPCAT1, LPCAT4, PLA2G10, PLA2G3, PLA2G4C, PLA2G4A, PLA2G2D, PLA2G12A, PLA2G5, PLA2G12B, PLA2G2F, PLA2G4D, PLB1, PLA2G4F, JMJD7-PLA2G4B, PLA2G1B, PLAAT3, PLA2G6, PLA2G2C, PLA2G4E, PLA2G2A, PLA2G2E, PLA2G4B, FAR2, FAR1